Amino sugar and nucleotide sugar metabolism in Thermoanaerobacter tengcongensis (strain DSM 15242 / JCM 11007 / NBRC 100824 / MB4)
Subsystem of Path2Models BMID000000141234, a genome-scale metabolic model of Thermoanaerobacter tengcongensis (strain DSM 15242 / JCM 11007 / NBRC 100824 / MB4). It holds 35 reactions and 40 genes.
The model assigns no subsystems; reactions are grouped by the KEGG pathway of their KEGG reaction, so a group may be only a fragment of its pathway. Arrows are two-way because the pipeline did not curate directions.

- UDP-D-glucose(2-) <-> UDP-alpha-D-galactose in the intracellular. UDP-glucose 4-epimerase (EC 5.1.3.2), encoded by TTE1927.
- alpha-D-galactose 1-phosphate(2-) + UDP-D-glucose(2-) <-> alpha-D-glucose 1-phosphate(2-) + UDP-alpha-D-galactose in the intracellular. UDP-glucose:alpha-D-galactose-1-phosphate uridylyltransferase (EC 2.7.7.12), encoded by TTE0273 or TTE1929.
- alpha-D-glucose 6-phosphate(2-) <-> alpha-D-glucose 1-phosphate(2-) in the intracellular. alpha-D-Glucose 1-phosphate 1,6-phosphomutase (EC 5.4.2.10, 5.4.2.2, 5.4.2.5, 5.4.2.6, 5.4.2.8), encoded by TTE0731.
- H(+) + diphosphate(3-) + UDP-D-glucose(2-) <-> H(+) + UTP (3-) + alpha-D-glucose 1-phosphate(2-) in the intracellular. UTP:alpha-D-glucose-1-phosphate uridylyltransferase (EC 2.7.7.9), encoded by TTE0732.
- H(+) + diphosphate(3-) + UDP-N-acetyl-alpha-D-glucosamine(2-) <-> H(+) + UTP (3-) + N-acetyl-alpha-D-glucosamine 1-phosphate(2-) in the intracellular. UTP:N-acetyl-alpha-D-glucosamine-1-phosphate uridylyltransferase (EC 2.7.7.23), encoded by TTE2572.
- H(+) + CoA + N-acetyl-alpha-D-glucosamine 1-phosphate(2-) <-> acetyl-CoA(4-) + alpha-D-glucosamine 1-phosphate(1-) in the intracellular. Acetyl-CoA:D-glucosamine-1-phosphate N-acetyltransferase (EC 2.3.1.157), encoded by TTE2572.
- H(+) + CoA + N-acetyl-D-glucosamine 6-phosphate <-> acetyl-CoA(4-) + 2-ammonio-2-deoxy-D-glucopyranose 6-phosphate(1-) in the intracellular. acetyl-CoA:D-glucosamine-6-phosphate N-acetyltransferase (EC 2.3.1.4), encoded by TTE0232.
- L-glutamine zwitterion + beta-D-fructofuranose 6-phosphate(2-) <-> 2-ammonio-2-deoxy-D-glucopyranose 6-phosphate(1-) + L-glutamate in the intracellular. L-glutamine:D-fructose-6-phosphate isomerase (deaminating) (EC 2.6.1.16), encoded by TTE2190 or TTE1023 or TTE1570 or TTE1740.
- H2O + 2-ammonio-2-deoxy-D-glucopyranose 6-phosphate(1-) <-> NH4(+) + beta-D-fructofuranose 6-phosphate(2-) in the intracellular. D-glucosamine-6-phosphate aminohydrolase (ketol isomerizing) (EC 3.5.99.6), encoded by TTE1023 or TTE1570 or TTE1740 or TTE2190.
- beta-D-fructofuranose 6-phosphate(2-) <-> alpha-D-glucose 6-phosphate(2-) in the intracellular. alpha-D-Glucose 6-phosphate ketol-isomerase (EC 5.3.1.9), encoded by TTE1806.
- 2 H(+) + alpha-D-glucose 6-phosphate(2-) + Protein histidine <-> D-glucopyranose + Protein N(pi)-phospho-L-histidine in the intracellular. Protein-N(pai)-phosphohistidine:sugar N(pai)-phosphotransferase (EC 2.7.1.69), encoded by TTE0469.
- 2 H(+) + D-mannopyranose 6-phosphate(2-) + Protein histidine <-> D-mannopyranose + Protein N(pi)-phospho-L-histidine in the intracellular. Protein-N(pai)-phosphohistidine:sugar N(pai)-phosphotransferase (EC 2.7.1.69), encoded by TTE0192 or TTE0193 or TTE0194.
- 2 H(+) + N-acetyl-beta-muramate 6-phosphate + Protein histidine <-> N-acetylmuramate + Protein N(pi)-phospho-L-histidine in the intracellular. Protein-N(pai)-phosphohistidine:sugar N(pai)-phosphotransferase (EC 2.7.1.69), encoded by TTE0469.
- 2 H(+) + N-acetyl-D-glucosamine 6-phosphate + Protein histidine <-> N-acetyl-D-glucosamine + Protein N(pi)-phospho-L-histidine in the intracellular. Protein-N(pai)-phosphohistidine:sugar N(pai)-phosphotransferase (EC 2.7.1.69), encoded by TTE0468.
- N,N'-diacetylchitobiose + H2O <-> 2 N-acetyl-D-glucosamine in the intracellular. chitobiose N-acetylglucosaminohydrolase (EC 3.2.1.52), encoded by TTE0215 or TTE0241 or TTE1930.
- H(+) + D-mannopyranose 6-phosphate(2-) + ADP <-> D-mannopyranose + ATP in the intracellular. ATP:D-mannose 6-phosphotransferase (EC 2.7.1.1, 2.7.1.7), encoded by TTE0192 or TTE0193 or TTE0194.
- H(+) + alpha-D-glucose 6-phosphate(2-) + ADP <-> ATP + alpha-D-glucose in the intracellular. ATP:alpha-D-glucose 6-phosphotransferase (EC 2.7.1.1, 2.7.1.2), encoded by TTE0090 or TTE1961 or TTE2418.
- an oligophosphate + alpha-D-glucose <-> an oligophosphate + alpha-D-glucose 6-phosphate(2-) in the intracellular. Polyphosphate:D-glucose 6-phosphotransferase (EC 2.7.1.63), encoded by TTE0090 or TTE1961 or TTE2418.
- beta-D-fructofuranose 6-phosphate(2-) <-> D-mannopyranose 6-phosphate(2-) in the intracellular. D-mannose-6-phosphate aldose-ketose-isomerase (EC 5.3.1.8), encoded by TTE1751.
- alpha-D-mannose 1-phosphate(2-) <-> D-mannopyranose 6-phosphate(2-) in the intracellular. D-mannose 6-phosphate 1,6-phosphomutase (EC 5.4.2.8), encoded by TTE0731 or TTE2013 or TTE2704 or MetaCyc_GJEB_4884_MONOMER.
- H2O + N-acetyl-D-glucosamine 6-phosphate <-> acetate + 2-ammonio-2-deoxy-D-glucopyranose 6-phosphate(1-) in the intracellular. N-Acetyl-D-glucosamine-6-phosphate amidohydrolase (EC 3.5.1.25), encoded by TTE0232 or MetaCyc_GJEB_425_MONOMER.
- alpha-D-glucosamine 1-phosphate(1-) <-> 2-ammonio-2-deoxy-D-glucopyranose 6-phosphate(1-) in the intracellular. D-Glucosamine 1-phosphate 1,6-phosphomutase (EC 5.4.2.10, 5.4.2.2), encoded by TTE2191.
- H(+) + diphosphate(3-) + UDP-alpha-D-galactose <-> H(+) + UTP (3-) + alpha-D-galactose 1-phosphate(2-) in the intracellular. UTP:alpha-D-galactose-1-phosphate uridylyltransferase (EC 2.7.7.10), encoded by TTE0273 or TTE1929.
- H(+) + alpha-D-galactose 1-phosphate(2-) + ADP <-> ATP + D-galactopyranose in the intracellular. ATP:D-galactose 1-phosphotransferase (EC 2.7.1.6), encoded by TTE1928.
- H2O + UDP-N-acetyl-alpha-D-glucosamine(2-) <-> H(+) + UDP + N-acetyl-alpha-D-mannosamine in the intracellular. UDP-N-acetyl-D-glucosamine 2-epimerase (EC 3.2.1.-, 3.2.1.183, 5.1.3.14), encoded by TTE0155.
- UDP-N-acetyl-alpha-D-glucosamine(2-) <-> UDP-N-acetyl-alpha-D-mannosamine in the intracellular. UDP-N-acetyl-D-glucosamine 2-epimerase (EC 5.1.3.14), encoded by TTE0155.
- UDP-N-acetyl-alpha-D-glucosamine(2-) + phosphoenolpyruvate <-> UDP-N-acetyl-3-O-(1-carboxylatovinyl)-alpha-D-glucosamine + phosphate in the intracellular. Phosphoenolpyruvate:UDP-N-acetyl-D-glucosamine 1-carboxyvinyl-transferase (EC 2.5.1.7), encoded by TTE0158 or TTE1644 or TTE2684.
- H(+) + NADH(2-) + UDP-N-acetyl-3-O-(1-carboxylatovinyl)-alpha-D-glucosamine <-> UDP-N-acetyl-alpha-D-muramate + NAD(+) in the intracellular. UDP-N-acetylmuramate:NADP+ oxidoreductase (EC 1.1.1.158), encoded by TTE1836.
- H2O + UDP-N-acetyl-alpha-D-glucosamine(2-) + 2 NAD(+) <-> 3 H(+) + 2 NADH(2-) + UDP-N-2-acetamido-2-deoxy-alpha-D-glucuronate in the intracellular. UDP-N-acetyl-D-glucosamine:NAD+ 6-oxidoreductase (EC 1.1.1.136), encoded by TTE0652.
- H(+) + UDP-N-acetyl-3-O-(1-carboxylatovinyl)-alpha-D-glucosamine + NADPH <-> NADP(+) + UDP-N-acetyl-alpha-D-muramate in the intracellular. UDP-N-acetylmuramate:NADP+ oxidoreductase (EC 1.1.1.158), encoded by TTE1836.
- N-acetyl-D-glucosamine 6-phosphate <-> N-acetyl-D-mannosamine-6-phosphate in the intracellular. N-Acetyl-D-glucosamine 6-phosphate 2-epimerase (EC 5.1.3.9), encoded by TTE2420.
- (R)-lactate + N-acetyl-D-glucosamine 6-phosphate <-> N-acetyl-beta-muramate 6-phosphate + H2O in the intracellular. N-acetylmuramate 6-phosphate hydro-lyase (N-acetyl-D-glucosamine 6-phosphate forming) (EC 4.2.1.126), encoded by TTE0212.
- UDP-2,3-diacetamido-2,3-dideoxy-alpha-D-glucuronate <-> UDP-2,3-diacetamido-2,3-dideoxy-alpha-D-mannuronate in the intracellular. 2,3-diacetamido-2,3-dideoxy-alpha-D-glucuronate 2-epimerase (EC 5.1.3.23), encoded by TTE0661.
- H(+) + GTP + alpha-D-mannose 1-phosphate(2-) <-> diphosphate(3-) + GDP-alpha-D-mannose in the intracellular. GTP:alpha-D-mannose-1-phosphate guanylyltransferase (EC 2.7.7.13), encoded by TTE0065 or TTE2013.
- H(+) + GDP-alpha-D-mannose + phosphate <-> H(+) + GDP(2-) + alpha-D-mannose 1-phosphate(2-) in the intracellular. GDP:D-mannose-1-phosphate guanylyltransferase (EC 2.7.7.22), encoded by TTE0065 or TTE2013.